Organism: Homo sapiens
Category: Metabolic

Description:
A triglyceride (TG, triacylglycerol, TAG, or triacylglyceride) is an ester derived from glycerol and three fatty acids. Triglycerides are the main constituents of body fat in humans and other animals, as well as vegetable fat. They are also present in the blood to enable the bidirectional transference of adipose fat and blood glucose from the liver, and are a major component of human skin oils. (Wikipedia) De novo biosynthesis of triglycerides is also known as the phosphatidic acid pathway, and it is mainly associated with the liver and adipose tissue. All membrane-localized enzymes are coloured dark green in the image. First, dihydroxyacetone phosphate (or glycerone phosphate) from glycolysis is used by the cytosolic enzyme glycerol-3-phosphate dehydrogenase [NAD(+)] to synthesize sn-glycerol 3-phosphate. Second, the mitochondrial outer membrane enzyme glycerol-3-phosphate acyltransferase esterifies an acyl-group to the sn-1 position of sn-glycerol 3-phosphate to form 1-acyl-sn-glycerol 3-phosphate (lysophosphatidic acid or LPA). The next three steps are localized to the endoplasmic reticulum membrane. The enzyme 1-acyl-sn-glycerol-3-phosphate acyltransferase converts LPA into phosphatidic acid (1,2-diacyl-sn-glycerol 3-phosphate) by esterifying an acyl-group to the sn-2 position of the glycerol backbone. Next, magnesium-dependent phosphatidate phosphatase catalyzes the conversion of phosphatidic acid into diacylglycerol. Last, the enzyme diacylglycerol O-acyltransferase synthesizes triacylglycerol from diacylglycerol and a fatty acyl-CoA.

Proteins:
Glycerol-3-phosphate acyltransferase 1, mitochondrial (GPAM, Q9HCL2); Glycerol-3-phosphate dehydrogenase [NAD(+)], cytoplasmic (GPD1, P21695); 1-acyl-sn-glycerol-3-phosphate acyltransferase alpha (AGPAT1, Q99943); Diacylglycerol O-acyltransferase 1 (DGAT1, O75907); Phosphatidate phosphatase LPIN1 (LPIN1, Q14693)

Metabolites:
Coenzyme A; DG(22:0/20:5(5Z,8Z,11Z,14Z,17Z)/0:0); Dihydroxyacetone phosphate; Docosahexaenoyl-CoA; Docosanoyl-CoA; Eicosapentaenoyl-CoA; Glycerol 3-phosphate; Hydrogen Ion; LPA(22:0/0:0); NAD; NADH; PA(22:0/20:5(5Z,8Z,11Z,14Z,17Z)); Phosphate; TG(22:0/20:5(5Z,8Z,11Z,14Z,17Z)/22:6(4Z,7Z,10Z,13Z,16Z,19Z)); Water

Reactions:
1. NADH + Dihydroxyacetone phosphate + Hydrogen Ion => NAD + Glycerol 3-phosphate; enzyme: Glycerol-3-phosphate dehydrogenase [NAD(+)], cytoplasmic (GPD1)
2. Docosanoyl-CoA + Glycerol 3-phosphate => Coenzyme A + LPA(22:0/0:0); enzyme: Glycerol-3-phosphate acyltransferase 1, mitochondrial (GPAM)
3. Eicosapentaenoyl-CoA + LPA(22:0/0:0) => Coenzyme A + PA(22:0/20:5(5Z,8Z,11Z,14Z,17Z)); enzyme: 1-acyl-sn-glycerol-3-phosphate acyltransferase alpha (AGPAT1)
4. Water + PA(22:0/20:5(5Z,8Z,11Z,14Z,17Z)) => Phosphate + DG(22:0/20:5(5Z,8Z,11Z,14Z,17Z)/0:0); enzyme: Phosphatidate phosphatase LPIN1 (LPIN1)
5. Docosahexaenoyl-CoA + DG(22:0/20:5(5Z,8Z,11Z,14Z,17Z)/0:0) => TG(22:0/20:5(5Z,8Z,11Z,14Z,17Z)/22:6(4Z,7Z,10Z,13Z,16Z,19Z)) + Coenzyme A; enzyme: Diacylglycerol O-acyltransferase 1 (DGAT1)

Linked pathways:
Glycolysis via Dihydroxyacetone phosphate

References:
PMID 18238778, PMID 21873652, PMID 16214399, PMID 8944226, PMID 24549054, PMID 7772607, PMID 14702039, PMID 17974005

Pathway: De Novo Triacylglycerol Biosynthesis TG(22:0/20:5(5Z,8Z,11Z,14Z,17Z)/22:6(4Z,7Z,10Z,13Z,16Z,19Z)) (SMP0020027, PW020902)